Arginine and proline metabolism in Lachnobacterium bovis C6A12
Subsystem of AGORA2 Lachnobacterium bovis C6A12, a genome-scale metabolic model of Lachnobacterium bovis C6A12, version 2.01. It holds 12 reactions and 12 genes.
Reactions are grouped by the subsystem they have in other AGORA2 strains.

reaction | equation | compartment | EC | gene rule | PMID
5-deoxyadenosine nuclosidase | 5-Deoxyadenosine + H2O → 5-deoxyribose + Adenine | cytoplasm | - | - | -
acetylornithine transaminase | N(2)-acetyl-L-ornithine + 2-Oxoglutarate ⇌ 2-acetamido-5-oxopentanoate + L-glutamate | cytoplasm | 2.6.1.11 | T535_RS0106050 | -
glutamate 5-kinase | ATP + L-glutamate → ADP + L-Glutamate 5-phosphate | cytoplasm | 2.7.2.11 | T535_RS0104815 | -
Glutamate-5-semialdehyde dehydrogenase, reversible | L-Glutamate 5-phosphate + H+ + NADPH ⇌ L-Glutamate 5-semialdehyde + NADP+ + phosphate | cytoplasm | 1.2.1.41 | T535_RS0104830 | -
ornithine transacetylase | N(2)-acetyl-L-ornithine + L-glutamate ⇌ N-acetyl-L-glutamate(2-) + Ornithine | cytoplasm | 2.3.1.35 | T535_RS0105360 | -
acetylglutamate kinase | N-acetyl-L-glutamate(2-) + ATP → N-acetyl-L-gamma-glutamyl phosphate(3-) + ADP | cytoplasm | 2.7.2.8 | T535_RS0106045 | -
arginine decarboxylase | L-arginine + H+ → agmatinium(2+) + CO2 | cytoplasm | 4.1.1.19 | T535_RS0107480 | -
Carbamate kinase | ATP + CO2 + Ammonium → ADP + Carbamoyl phosphate + 2 H+ | cytoplasm | - | T535_RS0109460 | -
L-Erythro-4-Hydroxyglutamate:2-Oxoglutarate Aminotransferase | 2-Oxoglutarate + erythro-4-hydroxy-L-glutamate(1-) → 4-hydroxy-2-oxoglutarate(2-) + L-glutamate | cytoplasm | 2.6.1.1 | T535_RS0110215 or T535_RS0110735 or T535_RS0105420 | -
methylthioadenosine nucleosidase | 5-Methylthioadenosine + H2O → 5-Methylthio-D-ribose + Adenine | cytoplasm | 3.2.2.16 | T535_RS0103650 and T535_RS0103650 | -
L-ProlineNADP+ 5-oxidoreductase | NADP+ + L-proline ⇌ 1-Pyrroline-5-carboxylate + 2 H+ + NADPH | cytoplasm | 1.5.1.2 | T535_RS0105365 | -
L-ProlineNAD+ 5-Oxidoreductase | NAD+ + L-proline → 1-Pyrroline-5-carboxylate + 2 H+ + NADH | cytoplasm | 1.5.1.2, 1.5.99.8 | T535_RS0105365 | -

Genes: T535_RS0106045, T535_RS0106050, T535_RS0107480, T535_RS0109460, T535_RS0110215, T535_RS0110735, T535_RS0105420, T535_RS0104830, T535_RS0104815, T535_RS0103650, T535_RS0105360, T535_RS0105365